D2M19 (sirno/niche_expansion_data): Glycolysis / Gluconeogenesis
Organism: an organism or community that the file does not name
14 reactions and 21 genes.
The model file names no subsystems; reactions are grouped by the subsystem or pathway that their identifiers have in BiGG, VMH, KEGG or MetaCyc, so a group may be only a fragment of its pathway.

reaction | equation | compartment | EC | gene rule | PMID
Enolase | D-Glycerate 2-phosphate ⇌ H2O + Phosphoenolpyruvate | cytosol | 4.2.1.11 | SEED_fig_6666666_289150_peg_1853 or SEED_fig_6666666_289150_peg_3407 | -
Pyruvate kinase | ADP + H+ + Phosphoenolpyruvate → ATP + Pyruvate | cytosol | 2.7.1.40 | SEED_fig_6666666_289150_peg_1870 or SEED_fig_6666666_289150_peg_1914 | -
Pyruvate dehydrogenase | CoA + NAD+ + Pyruvate → Acetyl-CoA + CO2 + NADH | cytosol | 2.3.1.12 | SEED_fig_6666666_289150_peg_3202 or (SEED_fig_6666666_289150_peg_3202 and SEED_fig_6666666_289150_peg_3203) or (SEED_fig_6666666_289150_peg_3202 and SEED_fig_6666666_289150_peg_427) or (SEED_fig_6666666_289150_peg_3443 and SEED_fig_6666666_289150_peg_427) or (SEED_fig_6666666_289150_peg_3202 and SEED_fig_6666666_289150_peg_3203 and SEED_fig_6666666_289150_peg_3791) | -
Phosphoenolpyruvate synthase | ATP + H2O + Pyruvate → AMP + 2 H+ + Phosphoenolpyruvate + Phosphate | cytosol | 2.7.9.2 | SEED_fig_6666666_289150_peg_1933 | -
Glycine-cleavage complex | NAD+ + Dihydrolipolprotein → H+ + NADH + Lipoylprotein | cytosol | 1.8.1.4 | SEED_fig_6666666_289150_peg_427 | -
Hexokinase (D-glucose:ATP) | ATP + D-Glucose → ADP + D-Glucose 6-phosphate + H+ | cytosol | 2.7.1.2 | - | -
Glucose-6-phosphate isomerase | D-Glucose 6-phosphate ⇌ D-Fructose 6-phosphate | cytosol | 5.3.1.9 | SEED_fig_6666666_289150_peg_30 | -
Phosphofructokinase | ATP + D-Fructose 6-phosphate → ADP + D-Fructose 1,6-bisphosphate + H+ | cytosol | 2.7.1.11 | SEED_fig_6666666_289150_peg_2411 | -
Fructose-bisphosphate aldolase | D-Fructose 1,6-bisphosphate ⇌ Dihydroxyacetone phosphate + Glyceraldehyde 3-phosphate | cytosol | 4.1.2.13 | SEED_fig_6666666_289150_peg_3574 | -
Triose-phosphate isomerase | Dihydroxyacetone phosphate ⇌ Glyceraldehyde 3-phosphate | cytosol | 5.3.1.1 | SEED_fig_6666666_289150_peg_1852 or SEED_fig_6666666_289150_peg_3225 | -
Glyceraldehyde-3-phosphate dehydrogenase | Glyceraldehyde 3-phosphate + NAD+ + Phosphate ⇌ 3-Phospho-D-glyceroyl phosphate + H+ + NADH | cytosol | 1.2.1.59 | SEED_fig_6666666_289150_peg_1869 or SEED_fig_6666666_289150_peg_1996 or SEED_fig_6666666_289150_peg_887 | -
Glyceraldehyde-3-phosphate dehydrogenase (NAD(P)+) (phosphorylating) | 3-Phospho-D-glyceroyl phosphate + H+ + NADPH → Glyceraldehyde 3-phosphate + NADP+ + Phosphate | cytosol | 1.2.1.59 | SEED_fig_6666666_289150_peg_887 | -
Phosphoglycerate kinase | 3-Phospho-D-glycerate + ATP ⇌ 3-Phospho-D-glyceroyl phosphate + ADP | cytosol | 2.7.2.3 | SEED_fig_6666666_289150_peg_1852 or SEED_fig_6666666_289150_peg_3575 | -
Phosphoglycerate mutase | D-Glycerate 2-phosphate ⇌ 3-Phospho-D-glycerate | cytosol | 5.4.2.12 | SEED_fig_6666666_289150_peg_3163 or SEED_fig_6666666_289150_peg_64 | -

Genes: SEED_fig_6666666_289150_peg_1853, SEED_fig_6666666_289150_peg_3407, SEED_fig_6666666_289150_peg_3574, SEED_fig_6666666_289150_peg_1869, SEED_fig_6666666_289150_peg_1996, SEED_fig_6666666_289150_peg_887, SEED_fig_6666666_289150_peg_427, SEED_fig_6666666_289150_peg_3202, SEED_fig_6666666_289150_peg_3203, SEED_fig_6666666_289150_peg_3443, SEED_fig_6666666_289150_peg_3791, SEED_fig_6666666_289150_peg_2411, SEED_fig_6666666_289150_peg_30, SEED_fig_6666666_289150_peg_1852, SEED_fig_6666666_289150_peg_3575, SEED_fig_6666666_289150_peg_3163, SEED_fig_6666666_289150_peg_64, SEED_fig_6666666_289150_peg_1933, SEED_fig_6666666_289150_peg_1870, SEED_fig_6666666_289150_peg_1914, SEED_fig_6666666_289150_peg_3225